Biosynthesis of secondary metabolites - Gordonia iterans (part 2 of 3)
KEGG pathway git01110
Organism: Gordonia iterans (Prokaryotes > Bacteria > Actinomycetota > Gordonia)
Genes are placed on KEGG's reference pathway by orthology. The organism may not use every step.

Ornithine-ammonia cycle (module M00978, partly present)
5) N-(L-Arginino)succinate <=> L-Arginine. N-(L-Arginino)succinate <=> Fumarate + L-Arginine (R01086, EC 4.3.2.1). Catalysed by argininosuccinate lyase: argH (C6V83_12095).
6) L-Arginine <=> CO2 + Ammonia. Reaction R13308. No gene is listed for this step.

Pantothenate biosynthesis, valine/L-aspartate => pantothenate (module M00119, partly present)
1) L-Valine <=> 3-Methyl-2-oxobutanoic acid. Reaction R01214 (C6V83_13020), as in step 5 of module M00019.
2) 3-Methyl-2-oxobutanoic acid <=> 2-Dehydropantoate. 5,10-Methylenetetrahydrofolate + 3-Methyl-2-oxobutanoic acid + H2O <=> Tetrahydrofolate + 2-Dehydropantoate (R01226, EC 2.1.2.11). Catalysed by 3-methyl-2-oxobutanoate hydroxymethyltransferase: panB (C6V83_13180).
3) 2-Dehydropantoate <=> (R)-Pantoate. Reaction R02472. No gene is listed for this step.
4) New starting compound: L-Aspartate <=> beta-Alanine. L-Aspartate <=> beta-Alanine + CO2 (R00489, EC 4.1.1.11, 4.1.1.15). Catalysed by aspartate 1-decarboxylase: C6V83_03760; glutamate decarboxylase: C6V83_17850.
5) (R)-Pantoate + beta-Alanine <=> Pantothenate. ATP + (R)-Pantoate + beta-Alanine <=> AMP + Diphosphate + Pantothenate (R02473, EC 6.3.2.1). Catalysed by pantoate--beta-alanine ligase: C6V83_03755.

Phenylalanine biosynthesis, chorismate => phenylpyruvate => phenylalanine (module M00024, partly present)
1) Chorismate <=> Prephenate (R01715, EC 5.4.99.5). Catalysed by chorismate mutase: C6V83_04970.
2) Prephenate <=> Phenylpyruvate. Prephenate <=> Phenylpyruvate + H2O + CO2 (R01373, EC 4.2.1.51). Catalysed by prephenate dehydratase: C6V83_02000.
3) Phenylpyruvate <=> L-Phenylalanine. L-Phenylalanine + 2-Oxoglutarate <=> Phenylpyruvate + L-Glutamate (R00694, EC 2.6.1.9). Catalysed by histidinol-phosphate aminotransferase: hisC, C6V83_12465, C6V83_13245.

C10-C20 isoprenoid biosynthesis, bacteria (module M00364, partly present)
1) Dimethylallyl diphosphate + Isopentenyl diphosphate <=> Geranyl diphosphate. Dimethylallyl diphosphate + Isopentenyl diphosphate <=> Diphosphate + Geranyl diphosphate (R01658, EC 2.5.1.1). Catalysed by geranylgeranyl diphosphate synthase, type I: C6V83_12825.
2) Geranyl diphosphate + Isopentenyl diphosphate <=> trans,trans-Farnesyl diphosphate. Geranyl diphosphate + Isopentenyl diphosphate <=> Diphosphate + trans,trans-Farnesyl diphosphate (R02003, EC 2.5.1.10). Catalysed by geranylgeranyl diphosphate synthase, type I: C6V83_12825.
3) trans,trans-Farnesyl diphosphate + Isopentenyl diphosphate <=> Geranylgeranyl diphosphate. trans,trans-Farnesyl diphosphate + Isopentenyl diphosphate <=> Diphosphate + Geranylgeranyl diphosphate (R02061, EC 2.5.1.29). Catalysed by geranylgeranyl diphosphate synthase, type I: C6V83_12825.

Trehalose biosynthesis, D-glucose-1P => trehalose (module M00565, partly present)
1) D-Glucose 1-phosphate <=> ADP-glucose. ATP + D-Glucose 1-phosphate <=> Diphosphate + ADP-glucose (R00948, EC 2.7.7.27). Catalysed by glucose-1-phosphate adenylyltransferase: glgC (C6V83_14670).
2) ADP-glucose <=> Amylose. Reaction R02421. No gene is listed for this step.
3) Amylose <=> Starch (R02110, EC 2.4.1.18). Catalysed by 1,4-alpha-glucan branching enzyme: C6V83_07885; 1,4-alpha-glucan branching enzyme: C6V83_14440.
4) Starch <=> Maltodextrin. Reaction R11261. No gene is listed for this step.
5) Maltodextrin <=> 1-alpha-D-[(1->4)-alpha-D-Glucosyl](n-1)-alpha-D-glucopyranoside (R01824, EC 5.4.99.15). Catalysed by (1->4)-alpha-D-glucan 1-alpha-D-glucosylmutase: treY (C6V83_12550).
6) 1-alpha-D-[(1->4)-alpha-D-Glucosyl](n-1)-alpha-D-glucopyranoside <=> alpha,alpha-Trehalose. Reaction R11256. No gene is listed for this step.

Zeaxanthin biosynthesis, lycopene => beta-carotene => zeaxanthin (module M01045, partly present)
1) Lycopene <=> gamma-Carotene (R05341, EC 5.5.1.19). Catalysed by lycopene beta-cyclase: C6V83_10590.
2) gamma-Carotene <=> beta-Carotene (R03824, EC 5.5.1.19). Catalysed by lycopene beta-cyclase: C6V83_10590.
3) beta-Carotene <=> beta-Cryptoxanthin. Reaction R07558. No gene is listed for this step.
4) beta-Cryptoxanthin <=> Zeaxanthin. Reaction R07559. No gene is listed for this step.

Further reactions
* OPC8-CoA <=> trans-2-Enoyl-OPC8-CoA. OPC8-CoA + FAD <=> trans-2-Enoyl-OPC8-CoA + FADH2 (R07888, EC 1.3.3.6). Catalysed by acyl-CoA oxidase: C6V83_10125.
* 3-Oxo-OPC8-CoA <=> OPC6-CoA. OPC6-CoA + Acetyl-CoA <=> CoA + 3-Oxo-OPC8-CoA (R07891, EC 2.3.1.16). Catalysed by acetyl-CoA acyltransferase: C6V83_03825, C6V83_03925, C6V83_08520.
* OPC6-CoA <=> trans-2-Enoyl-OPC6-CoA. OPC6-CoA + FAD <=> trans-2-Enoyl-OPC6-CoA + FADH2 (R07892, EC 1.3.3.6). Catalysed by acyl-CoA oxidase: C6V83_10125.
* 3-Oxo-OPC6-CoA <=> OPC4-CoA. OPC4-CoA + Acetyl-CoA <=> CoA + 3-Oxo-OPC6-CoA (R07895, EC 2.3.1.16). Catalysed by acetyl-CoA acyltransferase: C6V83_03825, C6V83_03925, C6V83_08520.
* OPC4-CoA <=> trans-2-Enoyl-OPC4-CoA. OPC4-CoA + FAD <=> trans-2-Enoyl-OPC4-CoA + FADH2 (R07896, EC 1.3.3.6). Catalysed by acyl-CoA oxidase: C6V83_10125.
* 3-Oxo-OPC4-CoA <=> (+)-7-Isojasmonic acid CoA. (+)-7-Isojasmonic acid CoA + Acetyl-CoA <=> CoA + 3-Oxo-OPC4-CoA (R07899, EC 2.3.1.16). Catalysed by acetyl-CoA acyltransferase: C6V83_03825, C6V83_03925, C6V83_08520.
* Acetyl-CoA <=> Acetoacetyl-CoA. 2 Acetyl-CoA <=> CoA + Acetoacetyl-CoA (R00238, EC 2.3.1.16, 2.3.1.9). Catalysed by acetyl-CoA C-acetyltransferase: C6V83_00385, C6V83_00740, C6V83_01045, C6V83_03055, C6V83_03825, C6V83_03925, C6V83_03955, C6V83_06055, C6V83_07870, C6V83_14830; acetyl-CoA acyltransferase: C6V83_03825, C6V83_03925, C6V83_08520.
* 2-Phosphoglycolate <=> Glycolate. 2-Phosphoglycolate + H2O <=> Glycolate + Orthophosphate (R01334, EC 3.1.3.18). Catalysed by phosphoglycolate phosphatase: C6V83_13250.
* Glycolate + Oxygen <=> Glyoxylate + Hydrogen peroxide (R00475, EC 1.1.3.15). Catalysed by glycolate dehydrogenase FAD-linked subunit: C6V83_03080.
* Hydrogen peroxide <=> Oxygen. 2 Hydrogen peroxide <=> Oxygen + 2 H2O (R00009, EC 1.11.1.6). Catalysed by catalase: C6V83_11185.
* Glycine <=> L-Serine. 5,10-Methylenetetrahydrofolate + Glycine + H2O <=> Tetrahydrofolate + L-Serine (R00945, EC 2.1.2.1). Catalysed by glycine hydroxymethyltransferase: C6V83_06185.
* Glycine <=> Ammonia. Glycine + Tetrahydrofolate + NAD+ <=> 5,10-Methylenetetrahydrofolate + Ammonia + CO2 + NADH + H+ (R01221, EC 1.4.1.27). Catalysed by glycine cleavage system P protein (glycine dehydrogenase): gcvP (C6V83_11750); dihydrolipoyl dehydrogenase: lpdA (C6V83_17570); glycine cleavage system T protein (aminomethyltransferase): gcvT (C6V83_13025); glycine cleavage system H protein: gcvH (C6V83_11775).
* 2-Methoxy-6-all-trans-polyprenyl-1,4-benzoquinol <=> 5-Methoxy-2-methyl-3-(all-trans-polyprenyl)benzene-1,4-diol. S-Adenosyl-L-methionine + 2-Methoxy-6-all-trans-polyprenyl-1,4-benzoquinol <=> S-Adenosyl-L-homocysteine + 5-Methoxy-2-methyl-3-(all-trans-polyprenyl)benzene-1,4-diol (R09737, EC 2.1.1.201). Catalysed by demethylmenaquinone methyltransferase / 2-methoxy-6-polyprenyl-1,4-benzoquinol methylase: C6V83_16825.
* D-Fructose 6-phosphate <=> D-Mannose 6-phosphate. D-Mannose 6-phosphate <=> D-Fructose 6-phosphate (R00772, EC 5.3.1.8). Catalysed by mannose-6-phosphate isomerase: manA (C6V83_14630).
* D-Mannose 6-phosphate <=> D-Mannose 1-phosphate (R01818, EC 5.4.2.8). Catalysed by phosphomannomutase: C6V83_06965.
* D-Mannose 1-phosphate <=> GDP-mannose. GTP + D-Mannose 1-phosphate <=> Diphosphate + GDP-mannose (R00885, EC 2.7.7.13). Catalysed by mannose-1-phosphate guanylyltransferase: C6V83_07345.
* Anthraniloyl-CoA <=> 2-Methylquinolin-4-ol. Anthraniloyl-CoA + 2 Malonyl-CoA <=> 2-Methylquinolin-4-ol + 3 CO2 + 3 CoA (R12049, EC 2.3.1.-). Catalysed by acyl carrier protein: C6V83_13395.
* Indoleglycerol phosphate <=> Indole. Indoleglycerol phosphate <=> Indole + D-Glyceraldehyde 3-phosphate (R02340, EC 4.2.1.20). Catalysed by tryptophan synthase alpha chain: C6V83_12400; tryptophan synthase beta chain: trpB; tryptophan synthase beta chain: C6V83_01280.
* L-Methionine <=> S-Adenosyl-L-methionine. Orthophosphate + Diphosphate + S-Adenosyl-L-methionine <=> ATP + L-Methionine + H2O (R00177, EC 2.5.1.6). Catalysed by S-adenosylmethionine synthetase: C6V83_10360.
* L-4-Hydroxyphenylglycine + L-Arginine + L-Serine <=> Nocardicin G. 5 ATP + 3 L-4-Hydroxyphenylglycine + L-Arginine + L-Serine + H2O <=> 5 AMP + 5 Diphosphate + Nocardicin G + L-4-Hydroxyphenylglycyl-L-arginine (R10880). Catalysed by MbtH protein: C6V83_16005.
* L-Serine <=> O-Acetyl-L-serine. L-Serine + Acetyl-CoA <=> O-Acetyl-L-serine + CoA (R00586, EC 2.3.1.30). Catalysed by serine O-acetyltransferase: cysE (C6V83_06565).
* delta-Carotene <=> alpha-Carotene (R06962, EC 5.5.1.19). Catalysed by lycopene beta-cyclase: C6V83_10590.
* Fe-coproporphyrin III <=> Heme. Fe-coproporphyrin III + 2 Hydrogen peroxide <=> Heme + 2 CO2 + 4 H2O (R11522, EC 1.3.98.5). Catalysed by hydrogen peroxide-dependent heme synthase: C6V83_09840.
* L-Arogenate <=> L-Phenylalanine. L-Arogenate <=> L-Phenylalanine + H2O + CO2 (R00691, EC 4.2.1.51). Catalysed by prephenate dehydratase: C6V83_02000.
* trans,trans-Farnesyl diphosphate <=> di-trans,poly-cis-Undecaprenyl diphosphate. trans,trans-Farnesyl diphosphate + 8 Isopentenyl diphosphate <=> di-trans,poly-cis-Undecaprenyl diphosphate + 8 Diphosphate (R06447, EC 2.5.1.31). Catalysed by undecaprenyl diphosphate synthase: C6V83_13780.
* Acyl-carrier protein + Malonyl-CoA <=> Malonyl-[acyl-carrier protein]. Malonyl-CoA + Acyl-carrier protein <=> CoA + Malonyl-[acyl-carrier protein] (R01626, EC 2.3.1.39). Catalysed by [acyl-carrier-protein] S-malonyltransferase: C6V83_13390.
* Links Long-chain acyl-[acyl-carrier protein] + Malonyl-[acyl-carrier protein] and Acyl-carrier protein + Long-chain 3-oxoacyl-[acyl-carrier protein]. Long-chain acyl-[acyl-carrier protein] + Malonyl-[acyl-carrier protein] <=> Long-chain 3-oxoacyl-[acyl-carrier protein] + CO2 + Acyl-carrier protein (R13258, EC 2.3.1.293). Catalysed by meromycolic acid 3-oxoacyl-[acyl-carrier protein] synthase I: C6V83_13400.
* Links Very-long-chain acyl-[acyl-carrier protein] + Malonyl-[acyl-carrier protein] and Acyl-carrier protein + Very-long-chain 3-oxoacyl-[acyl-carrier protein]. Very-long-chain acyl-[acyl-carrier protein] + Malonyl-[acyl-carrier protein] <=> Very-long-chain 3-oxoacyl-[acyl-carrier protein] + CO2 + Acyl-carrier protein (R13262, EC 2.3.1.293). Catalysed by meromycolic acid 3-oxoacyl-[acyl-carrier protein] synthase I: C6V83_13400.
* Ultra-long-chain mono-unsaturated acyl-[acyl-carrier protein] + Malonyl-[acyl-carrier protein] <=> Ultra-long-chain mono-unsaturated 3-oxo-fatty acyl-[acyl-carrier protein]. Ultra-long-chain mono-unsaturated acyl-[acyl-carrier protein] + Malonyl-[acyl-carrier protein] <=> Ultra-long-chain mono-unsaturated 3-oxo-fatty acyl-[acyl-carrier protein] + CO2 + Acyl-carrier protein (R13266, EC 2.3.1.293). Catalysed by meromycolic acid 3-oxoacyl-[acyl-carrier protein] synthase I: C6V83_13400.
* Ultra-long-chain mono-unsaturated 3-oxo-fatty acyl-[acyl-carrier protein] <=> Ultra-long-chain mono-unsaturated (3R)-3-hydroxyacyl-[acyl-carrier protein]. Ultra-long-chain mono-unsaturated (3R)-3-hydroxyacyl-[acyl-carrier protein] + NADP+ <=> Ultra-long-chain mono-unsaturated 3-oxo-fatty acyl-[acyl-carrier protein] + NADPH + H+ (R13267, EC 1.1.1.-). Catalysed by meromycolic acid 3-oxoacyl-[acyl-carrier protein] reductase: C6V83_10715.
* Ultra-long-chain mono-unsaturated (3R)-3-hydroxyacyl-[acyl-carrier protein] <=> Ultra-long-chain mono-unsaturated trans-2-enoyl-[acyl-carrier protein]. Ultra-long-chain mono-unsaturated (3R)-3-hydroxyacyl-[acyl-carrier protein] <=> Ultra-long-chain mono-unsaturated trans-2-enoyl-[acyl-carrier protein] + H2O (R13268, EC 4.2.1.-). Catalysed by meromycolic acid (3R)-3-hydroxyacyl-[acyl-carrier protein] dehydratase HadAB: C6V83_11905, C6V83_16775.
* Ultra-long-chain mono-unsaturated trans-2-enoyl-[acyl-carrier protein] <=> Ultra-long-chain mono-unsaturated acyl-[acyl-carrier protein]. Ultra-long-chain mono-unsaturated acyl-[acyl-carrier protein] + NAD+ <=> Ultra-long-chain mono-unsaturated trans-2-enoyl-[acyl-carrier protein] + NADH + H+ (R13269, EC 1.3.1.118). Catalysed by meromycolic acid enoyl-[acyl-carrier protein] reductase: C6V83_10720.
* Ultra-long-chain di-unsaturated 3-oxo-fatty acyl-[acyl-carrier protein] <=> Ultra-long-chain di-unsaturated (3R)-3-hydroxyacyl-[acyl-carrier protein]. Ultra-long-chain di-unsaturated (3R)-3-hydroxyacyl-[acyl-carrier protein] + NADP+ <=> Ultra-long-chain di-unsaturated 3-oxo-fatty acyl-[acyl-carrier protein] + NADPH + H+ (R13271, EC 1.1.1.-). Catalysed by meromycolic acid 3-oxoacyl-[acyl-carrier protein] reductase: C6V83_10715.
* Ultra-long-chain di-unsaturated trans-2-enoyl-[acyl-carrier protein] <=> Ultra-long-chain di-unsaturated acyl-[acyl-carrier protein]. Ultra-long-chain di-unsaturated acyl-[acyl-carrier protein] + NAD+ <=> Ultra-long-chain di-unsaturated trans-2-enoyl-[acyl-carrier protein] + NADH + H+ (R13273, EC 1.3.1.118). Catalysed by meromycolic acid enoyl-[acyl-carrier protein] reductase: C6V83_10720.
* Acetyl-CoA <=> Malonyl-CoA. ATP + Acetyl-CoA + HCO3- <=> ADP + Orthophosphate + Malonyl-CoA (R00742, EC 6.4.1.2). Catalysed by acetyl-CoA/propionyl-CoA/long-chain acyl-CoA carboxylase, biotin carboxylase, biotin carboxyl carrier protein: C6V83_07135.
* Acetaldehyde <=> Acetate. Acetaldehyde + NAD+ + H2O <=> Acetate + NADH + H+ (R00710, EC 1.2.1.3). Catalysed by aldehyde dehydrogenase (NAD+): C6V83_04085.
* Acetate <=> Acetyl-CoA. ATP + Acetate + CoA <=> AMP + Diphosphate + Acetyl-CoA (R00235, EC 6.2.1.1). Catalysed by acetyl-CoA synthetase: acs (C6V83_02920), C6V83_07290.
* Propanoyl-CoA + Acetyl-CoA <=> 2-Methylacetoacetyl-CoA. Propanoyl-CoA + Acetyl-CoA <=> CoA + 2-Methylacetoacetyl-CoA (R00927, EC 2.3.1.16). Catalysed by acetyl-CoA acyltransferase: C6V83_03825, C6V83_03925, C6V83_08520.
* cis-beta-D-Glucosyl-2-hydroxycinnamate <=> cis-2-Hydroxycinnamate. cis-beta-D-Glucosyl-2-hydroxycinnamate + H2O <=> cis-2-Hydroxycinnamate + D-Glucose (R04998, EC 3.2.1.21). Catalysed by beta-glucosidase: C6V83_03075, C6V83_05545.
* Acetaldehyde <=> Acetate. Acetaldehyde + NADP+ + H2O <=> Acetate + NADPH + H+ (R00711, EC 1.2.1.-). Catalysed by aldehyde dehydrogenase: C6V83_02395.
* Malonyl-CoA <=> Dodecanoyl-[acyl-carrier protein]. Malonyl-CoA + Acetyl-CoA <=> Dodecanoyl-[acyl-carrier protein] (R11671). Catalysed by 3-oxoacyl-[acyl-carrier protein] reductase: C6V83_00390, C6V83_01030, C6V83_05600; [acyl-carrier-protein] S-malonyltransferase: C6V83_13390.
* Pyruvate <=> Phosphoenolpyruvate. ATP + Pyruvate + H2O <=> AMP + Phosphoenolpyruvate + Orthophosphate (R00199, EC 2.7.9.2). Catalysed by pyruvate, water dikinase: C6V83_15890.
* Pyruvate <=> Phosphoenolpyruvate. ATP + Pyruvate <=> ADP + Phosphoenolpyruvate (R00200, EC 2.7.1.40). Catalysed by pyruvate kinase: pyk (C6V83_12390).
* Pyruvate <=> Acetyl-CoA. Pyruvate + CoA + NAD+ <=> Acetyl-CoA + CO2 + NADH + H+ (R00209, EC 1.2.1.104). Catalysed by pyruvate dehydrogenase E1 component: aceE (C6V83_13375); dihydrolipoyl dehydrogenase: lpdA; pyruvate dehydrogenase E2 component (dihydrolipoyllysine-residue acetyltransferase): sucB (C6V83_13035).
* Oxaloacetate <=> Phosphoenolpyruvate. GTP + Oxaloacetate <=> GDP + Phosphoenolpyruvate + CO2 (R00431, EC 4.1.1.32). Catalysed by phosphoenolpyruvate carboxykinase (GTP): C6V83_00475.
* Oxaloacetate <=> Phosphoenolpyruvate. ITP + Oxaloacetate <=> IDP + Phosphoenolpyruvate + CO2 (R00726, EC 4.1.1.32). Catalysed by phosphoenolpyruvate carboxykinase (GTP): C6V83_00475.
* Sinapyl alcohol <=> Syringyl lignin (R03919, EC 1.11.1.21). Catalysed by catalase-peroxidase: katG (C6V83_11240).
* Dopamine <=> 3,4-Dihydroxyphenylacetaldehyde. Dopamine + H2O + Oxygen <=> 3,4-Dihydroxyphenylacetaldehyde + Ammonia + Hydrogen peroxide (R04300, EC 1.4.3.4). Catalysed by monoamine oxidase: C6V83_15300.
* L-Tyrosine <=> 3-(4-Hydroxyphenyl)pyruvate. L-Tyrosine + 2-Oxoglutarate <=> 3-(4-Hydroxyphenyl)pyruvate + L-Glutamate (R00734, EC 2.6.1.9). Catalysed by histidinol-phosphate aminotransferase: hisC, C6V83_12465, C6V83_13245.
* Coniferyl alcohol <=> Guaiacyl lignin (R02596, EC 1.11.1.21). Catalysed by catalase-peroxidase: katG.
* 4-Coumaryl alcohol <=> p-Hydroxyphenyl lignin (R04007, EC 1.11.1.21). Catalysed by catalase-peroxidase: katG.
* all-trans-Neurosporene <=> beta-Zeacarotene (R04801, EC 5.5.1.19). Catalysed by lycopene beta-cyclase: C6V83_10590.
* Isopentenyl diphosphate + Geranyl diphosphate <=> 2-cis,6-trans-Farnesyl diphosphate. Geranyl diphosphate + Isopentenyl diphosphate <=> 2-cis,6-trans-Farnesyl diphosphate + Diphosphate (R08528, EC 2.5.1.68). Catalysed by short-chain Z-isoprenyl diphosphate synthase: C6V83_06155.
* Dimethylallyl diphosphate <=> tRNA containing 6-isopentenyladenosine. Dimethylallyl diphosphate + tRNA adenine <=> Diphosphate + tRNA containing 6-isopentenyladenosine (R01122, EC 2.5.1.75). Catalysed by tRNA dimethylallyltransferase: C6V83_09575.
* Dimethylallyl diphosphate <=> 1-Hydroxy-2-methyl-2-butenyl 4-diphosphate. Dimethylallyl diphosphate + 2 Oxidized ferredoxin + H2O <=> 1-Hydroxy-2-methyl-2-butenyl 4-diphosphate + 2 Reduced ferredoxin + 2 H+ (R08210, EC 1.17.7.4). Catalysed by 4-hydroxy-3-methylbut-2-en-1-yl diphosphate reductase: C6V83_06310.
* (2S,3S)-2,3-Dihydro-2,3-dihydroxybenzoate <=> 2,3-Dihydroxybenzoate. (2S,3S)-2,3-Dihydro-2,3-dihydroxybenzoate + NAD+ <=> 2,3-Dihydroxybenzoate + NADH + H+ (R01505, EC 1.3.1.28). Catalysed by 2,3-dihydro-2,3-dihydroxybenzoate dehydrogenase: C6V83_07775.
* 2,3-Dihydroxybenzoate <=> Enterochelin. 6 ATP + 3 2,3-Dihydroxybenzoate + 3 L-Serine <=> Enterochelin + 6 AMP + 6 Diphosphate (R07644, EC 6.3.2.14). Catalysed by enterobactin synthetase component D / holo-[acyl-carrier protein] synthase: C6V83_09295; 2,3-dihydroxybenzoate---[aryl-carrier protein] ligase: C6V83_07785.
* L-Valine <=> 3-Methyl-2-oxobutanoic acid. L-Valine + Pyruvate <=> 3-Methyl-2-oxobutanoic acid + L-Alanine (R01215, EC 2.6.1.66). Catalysed by alanine-synthesizing transaminase: C6V83_03140, C6V83_15110.
* 2-Oxoglutarate <=> Succinyl-CoA. 2-Oxoglutarate + CoA + NAD+ <=> Succinyl-CoA + CO2 + NADH + H+ (R08549, EC 1.2.1.105). Catalysed by dihydrolipoyl dehydrogenase: lpdA; multifunctional 2-oxoglutarate metabolism enzyme: kgd (C6V83_07460).
* L-Glutamate <=> 2-Oxoglutarate. 2 L-Glutamate + NADP+ <=> L-Glutamine + 2-Oxoglutarate + NADPH + H+ (R00114, EC 1.4.1.13). Catalysed by glutamate synthase (NADPH) large chain: C6V83_01815, C6V83_07630; glutamate synthase (NADPH) small chain: gltD (C6V83_01820).
* L-Glutamate <=> L-Glutamyl 5-phosphate. ATP + L-Glutamate <=> ADP + L-Glutamyl 5-phosphate (R00239, EC 2.7.2.11). Catalysed by glutamate 5-kinase: C6V83_08795.
* L-Glutamate <=> N-Acetyl-L-glutamate. Acetyl-CoA + L-Glutamate <=> CoA + N-Acetyl-L-glutamate (R00259, EC 2.3.1.1). Catalysed by amino-acid N-acetyltransferase: C6V83_09485; glutamate N-acetyltransferase / amino-acid N-acetyltransferase: C6V83_12125.
* N-Acetyl-L-glutamate <=> N-Acetyl-L-glutamate 5-phosphate. ATP + N-Acetyl-L-glutamate <=> ADP + N-Acetyl-L-glutamate 5-phosphate (R02649, EC 2.7.2.8). Catalysed by acetylglutamate kinase: argB (C6V83_12120).
* L-Glutamate + L-Aspartate 4-semialdehyde <=> 2-Oxoglutarate + L-2,4-Diaminobutanoate (R06977, EC 2.6.1.76). Catalysed by diaminobutyrate-2-oxoglutarate transaminase: ectB (C6V83_08815).
* Uroporphyrinogen I <=> Coproporphyrinogen I. Uroporphyrinogen I <=> Coproporphyrinogen I + 4 CO2 (R04972, EC 4.1.1.37). Catalysed by uroporphyrinogen decarboxylase: C6V83_09830.
* Coproporphyrinogen III <=> Coproporphyrin III. Coproporphyrinogen III + 3 Oxygen <=> Coproporphyrin III + 3 Hydrogen peroxide (R04178, EC 1.3.3.15). Catalysed by protoporphyrinogen/coproporphyrinogen III oxidase: hemG.
* Protoporphyrin <=> Magnesium protoporphyrin. ATP + Protoporphyrin + Magnesium cation + H2O <=> ADP + Orthophosphate + Magnesium protoporphyrin + 2 H+ (R03877, EC 6.6.1.1). Catalysed by magnesium chelatase subunit D: C6V83_09170; magnesium chelatase subunit I: C6V83_05115.
* Heme <=> Heme O. Heme + H2O + trans,trans-Farnesyl diphosphate <=> Heme O + Diphosphate (R07411, EC 2.5.1.141). Catalysed by heme o synthase: C6V83_10500.
* Heme <=> Biliverdin. Heme + 6 Reduced ferredoxin + 3 Oxygen + 6 H+ <=> Biliverdin + Fe2+ + CO + 6 Oxidized ferredoxin + 3 H2O (R11579, EC 1.14.15.20). Catalysed by heme oxygenase (biliverdin-producing, ferredoxin): C6V83_05210.
* 3-Phospho-D-glycerate <=> 3-Phospho-D-glyceroyl phosphate. ATP + 3-Phospho-D-glycerate <=> ADP + 3-Phospho-D-glyceroyl phosphate (R01512, EC 2.7.2.3). Catalysed by phosphoglycerate kinase: pgk (C6V83_10455).
* 3-Phospho-D-glycerate <=> 3-Phosphonooxypyruvate. 3-Phospho-D-glycerate + NAD+ <=> 3-Phosphonooxypyruvate + NADH + H+ (R01513, EC 1.1.1.95). Catalysed by D-3-phosphoglycerate dehydrogenase / 2-oxoglutarate reductase: C6V83_14210.
* L-Serine <=> Pyruvate. L-Serine <=> Pyruvate + Ammonia (R00220, EC 4.3.1.17, 4.3.1.19). Catalysed by L-serine dehydratase: C6V83_13705; threonine dehydratase: C6V83_12600.
* L-Serine <=> O-Phospho-L-serine. O-Phospho-L-serine + H2O <=> L-Serine + Orthophosphate (R00582, EC 3.1.3.3). Catalysed by phosphoserine phosphatase: serB (C6V83_14525).
* O-Phospho-L-serine <=> 3-Phosphonooxypyruvate. O-Phospho-L-serine + 2-Oxoglutarate <=> 3-Phosphonooxypyruvate + L-Glutamate (R04173, EC 2.6.1.52). Catalysed by phosphoserine aminotransferase: C6V83_04780.
* L-Serine <=> L-Cysteine. L-Serine + Hydrogen sulfide <=> L-Cysteine + H2O (R00891, EC 4.2.1.22). Catalysed by cystathionine beta-synthase: C6V83_06060.
* L-Serine <=> L-Cystathionine. L-Serine + L-Homocysteine <=> L-Cystathionine + H2O (R01290, EC 4.2.1.22). Catalysed by cystathionine beta-synthase: C6V83_06060.
* L-Cystathionine <=> L-Homocysteine. L-Cystathionine + H2O <=> L-Homocysteine + Ammonia + Pyruvate (R01286, EC 4.4.1.13). Catalysed by cysteine-S-conjugate beta-lyase: C6V83_00370.
* L-Homocysteine <=> L-Methionine. 5-Methyltetrahydrofolate + L-Homocysteine <=> Tetrahydrofolate + L-Methionine (R00946, EC 2.1.1.13). Catalysed by 5-methyltetrahydrofolate--homocysteine methyltransferase: metH (C6V83_11515).
* 2-(2'-Methylthio)ethylmalic acid <=> 3-(2'-Methylthio)ethylmalic acid (R08620, EC 4.2.1.170). Catalysed by 3-isopropylmalate/(R)-2-methylmalate dehydratase large subunit: leuC.
* 2-Oxo-5-methylthiopentanoic acid <=> Homomethionine. 2-Oxo-5-methylthiopentanoic acid + L-Amino acid <=> Homomethionine + 2-Oxo acid (R08622, EC 2.6.1.-). Catalysed by branched-chain amino acid aminotransferase: C6V83_13020.
* L-Homocysteine <=> L-Methionine. 5-Methyltetrahydropteroyltri-L-glutamate + L-Homocysteine <=> Tetrahydropteroyltri-L-glutamate + L-Methionine (R04405, EC 2.1.1.14). Catalysed by 5-methyltetrahydropteroyltriglutamate--homocysteine methyltransferase: C6V83_07120.
* D-Glycerate <=> 2-Phospho-D-glycerate. D-Glycerate + ATP <=> 2-Phospho-D-glycerate + ADP (R08572, EC 2.7.1.165). Catalysed by glycerate 2-kinase: C6V83_13000.
* 2-Phospho-D-glycerate <=> Phosphoenolpyruvate. 2-Phospho-D-glycerate <=> Phosphoenolpyruvate + H2O (R00658, EC 4.2.1.11). Catalysed by enolase 1/2/3: C6V83_05825.
* 2-Phospho-D-glycerate <=> 3-Phospho-D-glycerate (R01518, EC 5.4.2.11). Catalysed by 2,3-bisphosphoglycerate-dependent phosphoglycerate mutase: gpmA (C6V83_17110).
* Ammonia <=> L-Glutamine. L-Glutamine + H2O <=> L-Glutamate + Ammonia (R00256, EC 3.5.1.2, 6.3.5.5). Catalysed by glutaminase: C6V83_15090; carbamoyl-phosphate synthase large subunit: carB; carbamoyl-phosphate synthase small subunit: C6V83_10320; phosphoribosylformylglycinamidine synthase subunit PurQ / glutaminase: C6V83_04120.
* L-Proline <=> (S)-1-Pyrroline-5-carboxylate. L-Proline + NAD+ <=> (S)-1-Pyrroline-5-carboxylate + NADH + H+ (R01248, EC 1.5.1.2). Catalysed by pyrroline-5-carboxylate reductase: proC (C6V83_17065).
* L-Proline <=> (S)-1-Pyrroline-5-carboxylate. L-Proline + NADP+ <=> (S)-1-Pyrroline-5-carboxylate + NADPH + H+ (R01251, EC 1.5.1.2). Catalysed by pyrroline-5-carboxylate reductase: proC.
* L-Proline <=> (S)-1-Pyrroline-5-carboxylate. L-Proline + Quinone <=> (S)-1-Pyrroline-5-carboxylate + Hydroquinone (R01253, EC 1.5.5.2). Catalysed by RHH-type transcriptional regulator, proline utilization regulon repressor / proline dehydrogenase / delta 1-pyrroline-5-carboxylate dehydrogenase: C6V83_14195.
* ATP + Glycerol <=> ADP + sn-Glycerol 3-phosphate (R00847, EC 2.7.1.30). Catalysed by glycerol kinase: glpK (C6V83_07010).
* Links sn-Glycerol 3-phosphate and Glycerol. sn-Glycerol 3-phosphate + H2O <=> Glycerol + Orthophosphate (R00841, EC 3.1.3.21). Catalysed by glycerol-1-phosphatase: C6V83_12060.
* Links 1-Acylglycerol and Glycerol. 1-Acylglycerol + H2O <=> Glycerol + Fatty acid (R01351, EC 3.1.1.23). Catalysed by acylglycerol lipase: C6V83_05955.
* Links D-Glyceraldehyde and D-Glycerate. D-Glyceraldehyde + NAD+ + H2O <=> D-Glycerate + NADH + H+ (R01752, EC 1.2.1.3). Catalysed by aldehyde dehydrogenase (NAD+): C6V83_04085.
* CDP-diacylglycerol <=> Phosphatidylserine. CDP-diacylglycerol + L-Serine <=> CMP + Phosphatidylserine (R01800, EC 2.7.8.8). Catalysed by CDP-diacylglycerol---serine O-phosphatidyltransferase: C6V83_17735.
* Phosphatidylserine <=> Phosphatidylethanolamine. Phosphatidylserine <=> Phosphatidylethanolamine + CO2 (R02055, EC 4.1.1.65). Catalysed by phosphatidylserine decarboxylase: C6V83_17730.
* Phosphatidate <=> CDP-diacylglycerol. CTP + Phosphatidate <=> Diphosphate + CDP-diacylglycerol (R01799, EC 2.7.7.41). Catalysed by phosphatidate cytidylyltransferase: C6V83_09025.
* Phosphatidate <=> 1-Acyl-sn-glycerol 3-phosphate. Phosphatidate + CoA <=> 1-Acyl-sn-glycerol 3-phosphate + Acyl-CoA (R02241, EC 2.3.1.51). Catalysed by 1-acyl-sn-glycerol-3-phosphate acyltransferase: C6V83_12875.
* Links Triacylglycerol and 1,2-Diacyl-sn-glycerol. Triacylglycerol + CoA <=> 1,2-Diacyl-sn-glycerol + Acyl-CoA (R02251, EC 2.3.1.20). Catalysed by wax synthase / diacylglycerol O-acyltransferase: C6V83_03170, C6V83_04305, C6V83_04590, C6V83_08175, C6V83_15620; diacylglycerol O-acyltransferase / trehalose O-mycolyltransferase / mycolyltransferase Ag85: C6V83_02160.
* ADP <=> ATP. ATP + NDP <=> ADP + Nucleoside triphosphate (R00331, EC 2.7.4.6). Catalysed by nucleoside-diphosphate kinase: C6V83_08770.
* L-Glutamate 5-semialdehyde <=> L-Glutamyl 5-phosphate. L-Glutamate 5-semialdehyde + Orthophosphate + NADP+ <=> L-Glutamyl 5-phosphate + NADPH + H+ (R03313, EC 1.2.1.41). Catalysed by glutamate-5-semialdehyde dehydrogenase: C6V83_14035.
* N-Acetyl-L-glutamate 5-semialdehyde <=> N-Acetyl-L-glutamate 5-phosphate. N-Acetyl-L-glutamate 5-semialdehyde + Orthophosphate + NADP+ <=> N-Acetyl-L-glutamate 5-phosphate + NADPH + H+ (R03443, EC 1.2.1.38). Catalysed by N-acetyl-gamma-glutamyl-phosphate reductase: C6V83_12130.
* sn-Glycerol 3-phosphate <=> Glycerone phosphate. sn-Glycerol 3-phosphate + NAD+ <=> Glycerone phosphate + NADH + H+ (R00842, EC 1.1.1.94). Catalysed by glycerol-3-phosphate dehydrogenase (NAD(P)+): C6V83_14095.
